# Vitamin B6 metabolism - Treponema sp. OMZ 803
KEGG pathway trp00750
Organism: Treponema sp. OMZ 803 (Prokaryotes > Bacteria > Spirochaetota > Treponema)
The steps and any description are KEGG's general ones. This genome's genes are matched to them by orthology.
Only part of this genome's gene assignments is listed here.
Class: Metabolism > Metabolism of cofactors and vitamins

Reactions:
O-Phospho-4-hydroxy-L-threonine => 4-Hydroxy-L-threonine. O-Phospho-4-hydroxy-L-threonine + H2O <=> 4-Hydroxy-L-threonine + Orthophosphate (R05086, EC 4.2.3.1). Catalysed by threonine synthase: ABH09_07425.
Pyridoxal => Pyridoxal phosphate. ATP + Pyridoxal <=> ADP + Pyridoxal phosphate (R00174, EC 2.7.1.35). Catalysed by pyridoxine kinase: thiD (ABH09_01440).
Pyridoxine => Pyridoxine phosphate. ATP + Pyridoxine <=> ADP + Pyridoxine phosphate (R01909, EC 2.7.1.35). Catalysed by pyridoxine kinase: thiD.
Pyridoxamine => Pyridoxamine phosphate. ATP + Pyridoxamine <=> ADP + Pyridoxamine phosphate (R02493, EC 2.7.1.35). Catalysed by pyridoxine kinase: thiD.
